SRR9220211.asm1 (Gibbons-Lab/2021_microbiome_course_data): genome-scale metabolic model of an organism or community that the file does not name
File SRR9220211.asm1.xml.gz in the GitHub repository Gibbons-Lab/2021_microbiome_course_data.
Description: This model was built with CarveMe version 1.5.1

The model has 2362 reactions, 1413 metabolites and 751 genes. Metabolites by compartment: cytosol 920, extracellular space 268, periplasm 225.
The model file names no subsystems; reactions are grouped by the subsystem or pathway that their identifiers have in BiGG, VMH, KEGG or MetaCyc, so a group may be only a fragment of its pathway.

Subsystems (reactions, genes):
- Exchange and demand reactions: 265, 0
- Transport: 208, 201
- Transport, Inner Membrane: 201, 131
- Alternate Carbon Metabolism: 111, 97
- Cofactor and Prosthetic Group Biosynthesis: 102, 77
- Nucleotide Salvage Pathway: 96, 49
- Glycerophospholipid metabolism: 95, 17
- Transport, Outer Membrane Porin: 77, 2
- Transport, extracellular: 54, 55
- Inorganic Ion Transport and Metabolism: 53, 61
- Amino Acid Metabolism: 50, 21
- Nucleotide Metabolism: 50, 21
- Reactions with no subsystem: 45, 32
- Cell Envelope Biosynthesis: 40, 26
- Arginine and proline metabolism: 33, 21
- Purine and Pyrimidine Biosynthesis: 29, 33
- Murein Recycling: 28, 13
- Glycolysis / Gluconeogenesis: 26, 41
- Methionine Metabolism: 24, 19
- Tyrosine, Tryptophan, and Phenylalanine Metabolism: 24, 28
- Transport, Outer Membrane: 23, 0
- PHAs Metabolism: 22, 1
- Cofactor and Prosthetic Group Metabolism: 22, 23
- Pyruvate metabolism: 22, 28
- Valine, leucine, and isoleucine metabolism: 21, 9
- Oxidative Phosphorylation: 19, 23
- Carbohydrates and related molecules: 18, 13
- Cysteine Metabolism: 17, 15
- Amino acids and related molecules: 17, 9
- Butanoate metabolism: 15, 12
- Membrane Lipid Metabolism: 15, 11
- Purine metabolism: 15, 10
- Threonine and Lysine Metabolism: 15, 19
- Pentose phosphate pathway: 14, 18
- Carbohydrate Metabolism: 13, 13
- Murein Biosynthesis: 13, 7
- Folate Metabolism: 13, 11
- Fatty Acid Metabolism: 13, 4
- Lipid Metabolism: 12, 7
- ATP-driven transport: 12, 17
- Glycine and Serine Metabolism: 11, 14
- Valine, leucine and isoleucine degradation: 10, 8
- Nucleotides and nucleic acids: 10, 7
- Citric Acid Cycle: 10, 11
- Xenobiotic tolerance: 10, 3
- Histidine metabolism: 10, 3
- Alanine and Aspartate Metabolism: 9, 15
- Nitrogen metabolism: 9, 8
- Pyrimidine metabolism: 9, 6
- Iron uptake and metabolism: 8, 4
- Glutamate metabolism: 8, 14
- Metabolite Repair: 8, 1
- Transport of unknown mechanism: 7, 1
- Alternate Carbon, Levulinate Metabolism: 7, 1
- Starch and sucrose metabolism: 7, 9
- Methylglyoxal Metabolism: 7, 12
- Lysine metabolism: 7, 3
- Secondary transporters: 7, 6
- Glycine, serine and threonine metabolism: 7, 9
- Alternate Carbon and Nitrogen source, Amines and Polyamines Metabolism: 7, 2
- Fructose and mannose metabolism: 7, 11
- Sterol Biosynthesis: 7, 4
- Transport, ABC system: 6, 9
- Nucleotides: 6, 4
- Galactose metabolism: 6, 5
- Folate biosynthesis: 6, 1
- Glyoxylate and dicarboxylate metabolism: 6, 9
- Central Metabolism: 5, 3
- Aromatic Compounds Degradation, B Ketoadipate pathway: 5, 1
- Energy Production and Conversion: 5, 6
- Vitamins and Cofactor Biosynthesis: 5, 2
- Phenylalanine, tyrosine and tryptophan biosynthesis: 5, 4
- PEP-dependent transporter: 5, 16
- Cell Wall/Membrane/Envelope Metabolism: 5, 5
- Fatty acid activation: 5, 2
- Selenoamino acid metabolism: 4, 3
- Redox Metabolism: 4, 5
- Propanoate metabolism: 4, 2
- Aromatic Compound degradation: 4, 2
- Transport, solvent extrusion: 4, 2
- Membrane bioenergetics: 4, 6
- Pyrimidine catabolism: 4, 2
- Fatty acid synthesis: 4, 8
- Mannan Metabolism: 4, 1
- Xylan Metabolism: 4, 1
- Glyoxylate Metabolism: 4, 4
- Anaplerotic Reactions: 4, 3
- Ubiquinone and other terpenoid-quinone biosynthesis: 3, 1
- Riboflavin metabolism: 3, 4
- Purine metabolism (De novo): 3, 4
- Glycerolipid metabolism: 3, 6
- Other Amino Acid Metabolism: 3, 3
- Nicotinate and nicotinamide metabolism: 3, 3
- Cell Envelope Biosynthesis, Cellulose Metabolism: 3, 1
- Lysine biosynthesis: 3, 4
- One carbon pool by folate: 3, 2
- Polyprenyl Metabolism: 3, 2
- Phosphate and sulfur: 3, 0
- Terpenoid backbone biosynthesis: 3, 2
- Inositol phosphate metabolism: 3, 2
- NAD Metabolism: 3, 3
- Vitamin B6 metabolism: 3, 1
- Benzoate degradation: 2, 3
- Stickland Reaction: 2, 3
- Tryptophan metabolism: 2, 5
- Lysine degradation: 2, 0
- ROS Detoxification: 2, 2
- Alternate Carbon, Ascorbate and Aldarate Metabolism: 2, 1
- Cholesterol metabolism: 2, 4
- Putative Transporters: 2, 1
- Glucan Metabolism: 2, 1
- Glutathione metabolism: 2, 1
- Lipids: 2, 7
- Biomass and maintenance functions: 2, 3
- TCA cycle: 2, 7
- Gluconeogenesis: 2, 2
- Thiamine metabolism: 2, 2
- Aminosugar metabolism: 2, 4
- 1 2 Propanediol Catabolism: 1, 0
- Alanine, aspartate and glutamate metabolism: 1, 0
- Urea cycle and metabolism of amino groups: 1, 0
- PHB byosynthesis: 1, 1
- Aminosugars metabolism: 1, 1
- Amino acid metabolism: Valine, Leucine and Isoleucine biosynthesis: 1, 2
- Alternate Carbon, Butanediol Metabolism: 1, 2
- Pyruvate Met: 1, 1
- Vitamins & Cofactor Biosynthesis: 1, 0
- Coenzymes and prosthetic groups: 1, 1
- IMP Biosynthesis: 1, 2
- Cofactor and Prosthetic Group Biosynthesis, Pantothenate and CoA Biosynthesis: 1, 1
- Sulfur metabolism: 1, 1
- Pentose and glucuronate interconversions: 1, 2
- ARG transport: 1, 1
- Alternate Carbon and Nitrogen source, Ectoine Metabolism: 1, 1
- Alternate Carbon and Nitrogen source, Nucleotide Metabolism: 1, 0
- Alternate Carbon and Nitrogen source, D Amino acids Metabolism: 1, 0
- Pyrimidine Biosynthesis: 1, 1
- Methionine Salvage: 1, 0
- Fatty Acid Degradation: 1, 2
- Vitamin B12 and protoheme metabolism: 1, 0
- Teichoic acid biosynthesis: 1, 1
- Sulfite metabolism: 1, 0
- ICIT transport: 1, 1
- Fatty acid elongation: 1, 8
- L-alpha-aminoadipic acid (L-AAA) biosynthesis: 1, 0
- Laminarine Metabolism: 1, 1
- Alternate Carbon: 1, 0
- Membrane Metabolism: 1, 1
- Cofactor and Prosthetic Group Biosynthesis, Terpenoid backbone biosynthesis: 1, 1
- Other: 1, 0
- ORN transport: 1, 1
- Phenylalanine metabolism: 1, 0
- Aromatic Compounds Degradation, Homogentisate pathway: 1, 0
- Pantothenate and CoA biosynthesis: 1, 0
- CoA Biosynthesis: 1, 1
- Aromatic Compounds Degradation, Phenylacetyl CoA Catabolom: 1, 1
- Translation: 1, 2
- Raffinose Metabolism: 1, 1
- Oxidoreduction of electron transfer metabolites: 1, 2
- Amino sugar and nucleotide sugar metabolism: 1, 1
- Channel-type facilitator: 1, 4

Biomass reaction Biomass reaction: 0.000223 10-Formyltetrahydrofolate + 0.513689 L-Alanine + 0.000223 S-Adenosyl-L-methionine + 0.295792 L-Arginine + 0.241055 L-Asparagine + 0.241055 L-Aspartate + 54.1248 ATP + 0.005205 Calcium + 0.005205 Chloride + 0.000576 Coenzyme A + 0.0001 Co2+ + 0.133508 CTP + 0.000709 Copper + 0.09158 L-Cysteine + 0.026166 DATP + 0.027017 DCTP + 0.027017 DGTP + 0.026166 DTTP + 0.000223 Flavin adenine dinucleotide oxidized + 0.006715 Fe2+ + 0.007808 Iron (Fe3+) + 0.26316 L-Glutamine + 0.26316 L-Glutamate + 0.612638 Glycine + 0.215096 GTP + 48.6015 H2O + 0.094738 L-Histidine + 0.290529 L-Isoleucine + 0.195193 Potassium + 0.450531 L-Leucine + 0.343161 L-Lysine + 0.153686 L-Methionine + 0.008675 Magnesium + 0.000223 5,10-Methylenetetrahydrofolate + 0.000691 Manganese + 0.0001 Menaquinol 8 + 0.001831 Nicotinamide adenine dinucleotide + 0.000447 Nicotinamide adenine dinucleotide phosphate + 0.185265 L-Phenylalanine + 0.221055 L-Proline + 0.000223 Pyridoxal 5'-phosphate + 0.000223 Riboflavin C17H20N4O6 + 0.215792 L-Serine + 0.004338 Sulfate + 0.000223 5,6,7,8-Tetrahydrofolate + 0.000223 Thiamine diphosphate + 0.253687 L-Threonine + 0.056843 L-Tryptophan + 0.137896 L-Tyrosine + 0.1 Undecaprenyl-diphospho-N-acetylmuramoyl-(N-acetylglucosamine)-L-ala-D-glu-meso-2,6-diaminopimeloyl-D-ala-D-ala + 0.144104 UTP + 0.423162 L-Valine + 0.000341 Zinc => 53.95 ADP + 53.95 H+ + 53.9457 Phosphate + 0.773903 Diphosphate